One subsystem of AGORA2 Mycobacterium avium subsp paratuberculosis S397, a genome-scale metabolic model of Mycobacterium avium subsp paratuberculosis S397, version 2.01: 4 reactions and 11 genes.
Reactions are grouped by the subsystem they have in other AGORA2 strains.

reaction | equation | compartment | EC | gene rule | PMID
Acetyl-CoA:cortisol O-acetyltransferase | Acetyl-CoA + cortisol ⇌ Coenzyme A + Hydrocortisone acetate | cytoplasm | - | WP_003872498.1 | -
3alpha,7alpha,24-trihydroxy-5beta-cholestanoyl-CoA oxidoreductase (NAD) | 25(S)-trihydroxycoprostanoyl-CoA + Nicotinamide adenine dinucleotide ⇌ 3a,7a-Dihydroxy-5b-24-oxocholestanoyl-CoA + proton + Nicotinamide adenine dinucleotide - reduced | cytoplasm | - | WP_003875437.1 or MAPS_RS04160 or MAPS_RS08110 or WP_003876702.1 or WP_003872933.1 or MAPS_RS22360 | -
cholesterol ester acylhydrolase | Water + cholesterol ester ⇌ R total 2 position + cholesterol + proton | cytoplasm | - | WP_003874183.1 or MAPS_RS10195 | -
Cholesterol:oxygen oxidoreductase | cholesterol + O2 ⇌ 4-Cholesten-3-one + Hydrogen peroxide | cytoplasm | - | WP_003874392.1 or MAPS_RS11210 | -

Genes: WP_003872498.1, WP_003875437.1, MAPS_RS04160, MAPS_RS08110, WP_003876702.1, WP_003872933.1, MAPS_RS22360, WP_003874183.1, MAPS_RS10195, WP_003874392.1, MAPS_RS11210

Subsystem: Steroid metabolism